Path2Models BMID000000141809: Ether lipid metabolism
Organism: Pseudoalteromonas haloplanktis (strain TAC 125)
4 reactions and 1 gene.
The model assigns no subsystems; reactions are grouped by the KEGG pathway of their KEGG reaction, so a group may be only a fragment of its pathway. Arrows are two-way because the pipeline did not curate directions.

1. Plasmanylcholine 2-acylhydrolase, EC 3.1.1.4
   1-alkyl-sn-glycero-3-phosphocholine + fatty acid anion ⇌ 2-acyl-1-alkyl-sn-glycero-3-phosphocholine + H2O  (intracellular)
   Genes: PSHAa0175
   KEGG R07387

2. Acyl-CoA:1-alkyl-sn-glycero-3-phosphocholine O-acyltransferase, EC 2.3.1.23, 2.3.1.63
   1-alkyl-sn-glycero-3-phosphocholine + acyl-CoA ⇌ CoA + 2-acyl-1-alkyl-sn-glycero-3-phosphocholine  (intracellular)
   Genes: PSHAa0175
   KEGG R03438

3. Plasmenylethanolamine 2-acylhydrolase, EC 3.1.1.4
   1-(alk-1-enyl)-sn-glycero-3-phosphoethanolamine + fatty acid anion ⇌ 1-(alk-1-enyl)-2-acyl-sn-glycero-3-phosphoethanolamine + H2O  (intracellular)
   Genes: PSHAa0175
   KEGG R07379

4. Acyl-CoA:1-alkenylglycerophosphoethanolamine O-acyltransferase, EC 2.3.1.121
   CoA + 1-(alk-1-enyl)-2-acyl-sn-glycero-3-phosphoethanolamine ⇌ acyl-CoA + 1-(alk-1-enyl)-sn-glycero-3-phosphoethanolamine  (intracellular)
   Genes: PSHAa0175
   KEGG R04413